One subsystem of P3_G1 (Mvgnu/glyclact), a genome-scale metabolic model of an organism or community that the file does not name: 386 reactions and 314 genes (part 2 of 3).
The model file names no subsystems; reactions are grouped by the subsystem or pathway that their identifiers have in BiGG, VMH, KEGG or MetaCyc, so a group may be only a fragment of its pathway.

142. D-gluconate transport via proton symport, reversible (periplasm)
   D-Gluconate [periplasm] + H+ [periplasm] → D-Gluconate [cytosol] + H+ [cytosol]
   Genes: GNFGEFAM_03127 or GNFGEFAM_03301 or GNFGEFAM_03316

143. D-glucarate transport via proton symport, reversible (periplasm)
   D-Glucarate [periplasm] + H+ [periplasm] → D-Glucarate [cytosol] + H+ [cytosol]
   Genes: GNFGEFAM_00084 or GNFGEFAM_00431 or GNFGEFAM_02164

144. D-glucuronate transport via proton symport, reversible (periplasm)
   D-Glucuronate [periplasm] + H+ [periplasm] → D-Glucuronate [cytosol] + H+ [cytosol]
   Genes: GNFGEFAM_00408 or GNFGEFAM_00682 or GNFGEFAM_00705 or GNFGEFAM_04102

145. D-glucose transport via ABC system (periplasm), EC 3.6.3.17
   ATP [cytosol] + D-Glucose [periplasm] + H2O [cytosol] → ADP [cytosol] + D-Glucose [cytosol] + H+ [cytosol] + Phosphate [cytosol]
   Genes: GNFGEFAM_00142 or (GNFGEFAM_02881 and GNFGEFAM_02883) or (GNFGEFAM_02882 and GNFGEFAM_02883) or (GNFGEFAM_02881 and GNFGEFAM_02882 and GNFGEFAM_02883)

146. D-glucose transport in via proton symport (periplasm)
   D-Glucose [periplasm] + H+ [periplasm] → D-Glucose [cytosol] + H+ [cytosol]
   Genes: GNFGEFAM_00203

147. L-glutamine transport via ABC system (periplasm), EC 3.6.3.21
   ATP [cytosol] + L-Glutamine [periplasm] + H2O [cytosol] → ADP [cytosol] + L-Glutamine [cytosol] + H+ [cytosol] + Phosphate [cytosol]
   Genes: GNFGEFAM_01099 or (GNFGEFAM_00645 and GNFGEFAM_00646 and GNFGEFAM_00647)

148. 4-aminobutyrate/glutamate antiport (periplasm)
   4-Aminobutanoate [cytosol] + L-Glutamate [periplasm] ⇌ 4-Aminobutanoate [periplasm] + L-Glutamate [cytosol]

149. L-glutamate transport via ABC system (periplasm), EC 3.6.3.21
   ATP [cytosol] + L-Glutamate [periplasm] + H2O [cytosol] → ADP [cytosol] + L-Glutamate [cytosol] + H+ [cytosol] + Phosphate [cytosol]
   Genes: GNFGEFAM_01098 or (GNFGEFAM_02387 and GNFGEFAM_02388 and GNFGEFAM_02389) or (GNFGEFAM_02388 and GNFGEFAM_02389 and GNFGEFAM_02391) or (GNFGEFAM_00580 and GNFGEFAM_00581 and GNFGEFAM_00582 and GNFGEFAM_00583) or (GNFGEFAM_02387 and GNFGEFAM_02388 and GNFGEFAM_02389 and GNFGEFAM_02391)

150. L-glutamate transport via proton symport, reversible (periplasm)
   L-Glutamate [periplasm] + H+ [periplasm] → L-Glutamate [cytosol] + H+ [cytosol]
   Genes: GNFGEFAM_03644

151. Glyceraldehyde facilitated diffusion (periplasm)
   D-Glyceraldehyde [periplasm] ⇌ D-Glyceraldehyde [cytosol]
   Genes: GNFGEFAM_03714

152. Sn-Glycerol 2-phosphate transport via ABC system (periplasm)
   ATP [cytosol] + Glycerol 2-phosphate [periplasm] + H2O [cytosol] → ADP [cytosol] + Glycerol 2-phosphate [cytosol] + H+ [cytosol] + Phosphate [cytosol]
   Genes: GNFGEFAM_03288 and GNFGEFAM_03289 and GNFGEFAM_03290 and GNFGEFAM_03291

153. Sn-Glycerol 3-phosphate transport via ABC system (periplasm), EC 3.6.3.20
   ATP [cytosol] + Glycerol 3-phosphate [periplasm] + H2O [cytosol] → ADP [cytosol] + Glycerol 3-phosphate [cytosol] + H+ [cytosol] + Phosphate [cytosol]
   Genes: (GNFGEFAM_00142 and GNFGEFAM_01528) or (GNFGEFAM_03288 and GNFGEFAM_03289 and GNFGEFAM_03290 and GNFGEFAM_03291)

154. Glycerol-3-phosphate : phosphate antiporter (periplasm)
   Glycerol 3-phosphate [periplasm] + Phosphate [cytosol] → Glycerol 3-phosphate [cytosol] + Phosphate [periplasm]
   Genes: GNFGEFAM_02823

155. D-glycerate transport via proton symport, reversible (periplasm)
   (R)-Glycerate [periplasm] + H+ [periplasm] → (R)-Glycerate [cytosol] + H+ [cytosol]
   Genes: GNFGEFAM_00084 or GNFGEFAM_00431 or GNFGEFAM_02164

156. Glycolate transport via proton symport, reversible (periplasm)
   Glycolate [periplasm] + H+ [periplasm] → Glycolate [cytosol] + H+ [cytosol]
   Genes: GNFGEFAM_03030

157. Glycolate transport via sodium symport (periplasm)
   Glycolate [periplasm] + Sodium [periplasm] → Glycolate [cytosol] + Sodium [cytosol]
   Genes: GNFGEFAM_03641

158. Glycerol transport via channel (periplasm)
   Glycerol [cytosol] ⇌ Glycerol [periplasm]
   Genes: GNFGEFAM_03714 (can also be spontaneous)

159. Guanine transport in via proton symport (periplasm)
   Guanine [periplasm] + H+ [periplasm] → Guanine [cytosol] + H+ [cytosol]
   Genes: GNFGEFAM_03076

160. Guanine transport via diffusion (periplasm)
   Guanine [periplasm] ⇌ Guanine [cytosol]
   Genes: GNFGEFAM_03636

161. L-gulonate transport
   L-gulonate [periplasm] + H+ [periplasm] → L-gulonate [cytosol] + H+ [cytosol]

162. H2O transport via diffusion (periplasm)
   H2O [periplasm] ⇌ H2O [cytosol]
   Genes: GNFGEFAM_00739 (can also be spontaneous)

163. H2s transport (periplasm)
   Hydrogen sulfide [cytosol] → Hydrogen sulfide [periplasm]
   Genes: none (spontaneous)

164. Hydrogen transport diffusion (periplasm)
   Hydrogen [periplasm] ⇌ Hydrogen [cytosol]
   Genes: none (spontaneous)

165. 3-hydroxycinnamic acid transport via proton symport, reversible (periplasm)
   3-hydroxycinnamic acid [periplasm] + H+ [periplasm] → 3-hydroxycinnamic acid [cytosol] + H+ [cytosol]

166. L-histidine transport via ABC system (periplasm), EC 3.6.3.21
   ATP [cytosol] + H2O [cytosol] + L-Histidine [periplasm] → ADP [cytosol] + H+ [cytosol] + L-Histidine [cytosol] + Phosphate [cytosol]
   Genes: (GNFGEFAM_01324 and GNFGEFAM_01458) or (GNFGEFAM_00580 and GNFGEFAM_00581 and GNFGEFAM_00582 and GNFGEFAM_00583) or (GNFGEFAM_02768 and GNFGEFAM_02769 and GNFGEFAM_02770 and GNFGEFAM_02771)

167. L-histidine reversible transport via proton symport (periplasm)
   H+ [periplasm] + L-Histidine [periplasm] → H+ [cytosol] + L-Histidine [cytosol]
   Genes: GNFGEFAM_01910 or GNFGEFAM_03265

168. L-homoserineserine efflux via proton symport
   H+ [periplasm] + L-Homoserine [cytosol] → H+ [cytosol] + L-Homoserine [periplasm]
   Genes: GNFGEFAM_00650 or GNFGEFAM_02667 or GNFGEFAM_03910

169. 3-(3-hydroxyphenyl)propionate transport via proton symport, reversible (periplasm)
   3-(3-hydroxy-phenyl)propionate [periplasm] + H+ [periplasm] → 3-(3-hydroxy-phenyl)propionate [cytosol] + H+ [cytosol]

170. Hypoxanthine transport (periplasm)
   Hypoxanthine [periplasm] ⇌ Hypoxanthine [cytosol]
   Genes: GNFGEFAM_03636

171. Isocitrate transport periplasm
   Isocitrate [periplasm] → Isocitrate [cytosol]

172. L-idonate transport via proton symport, reversible (periplasm), EC 3.6.3
   H+ [periplasm] + L-Idonate [periplasm] → H+ [cytosol] + L-Idonate [cytosol]

173. Indole transport via proton symport, irreversible (periplasm)
   H+ [periplasm] + Indole [periplasm] → H+ [cytosol] + Indole [cytosol]
   Genes: GNFGEFAM_02197 or GNFGEFAM_03102 or (GNFGEFAM_00326 and GNFGEFAM_00577) or (GNFGEFAM_00577 and GNFGEFAM_00578) or (GNFGEFAM_00326 and GNFGEFAM_00577 and GNFGEFAM_00578)

174. Indole transport via proton symport, reversible (periplasm)
   H+ [periplasm] + Indole [periplasm] → H+ [cytosol] + Indole [cytosol]
   Genes: GNFGEFAM_00460

175. Isethionate transport via ABC system (periplasm)
   ATP [cytosol] + H2O [cytosol] + Isethionic acid [periplasm] → ADP [cytosol] + H+ [cytosol] + Isethionic acid [cytosol] + Phosphate [cytosol]
   Genes: GNFGEFAM_00796 or GNFGEFAM_01409 or GNFGEFAM_02984 or (GNFGEFAM_00793 and GNFGEFAM_00796) or (GNFGEFAM_00794 and GNFGEFAM_00796) or (GNFGEFAM_00793 and GNFGEFAM_00794 and GNFGEFAM_00796) or (GNFGEFAM_02075 and GNFGEFAM_02076 and GNFGEFAM_02077)

176. L-alanyl-D-glutamate transport in via proton symport (periplasm)
   L-alanine-D-glutamate [periplasm] + H+ [periplasm] → L-alanine-D-glutamate [cytosol] + H+ [cytosol]
   Genes: GNFGEFAM_01153

177. L-alanyl-L-glutamate transport in via proton symport (periplasm)
   L-alanine-L-glutamate [periplasm] + H+ [periplasm] → L-alanine-L-glutamate [cytosol] + H+ [cytosol]
   Genes: GNFGEFAM_01153

178. L-cysteate transport via ABC system (periplasm)
   L-Cysteate [periplasm] + ATP [cytosol] + H2O [cytosol] → L-Cysteate [cytosol] + ADP [cytosol] + H+ [cytosol] + Phosphate [cytosol]

179. Lipoate transport via proton symport (periplasm)
   H+ [periplasm] + Lipoate [periplasm] → H+ [cytosol] + Lipoate [cytosol]

180. L-Lyxose transport via proton symport (periplasm)
   H+ [periplasm] + L-Lyxose [periplasm] → H+ [cytosol] + L-Lyxose [cytosol]
   Genes: GNFGEFAM_03696

181. L-lactate reversible transport via proton symport (periplasm)
   H+ [periplasm] + L-Lactate [periplasm] → H+ [cytosol] + L-Lactate [cytosol]
   Genes: GNFGEFAM_03030

182. D-Malate transport via proton symport (2 H) (periplasm)
   2 H+ [periplasm] + D-Malate [periplasm] → 2 H+ [cytosol] + D-Malate [cytosol]
   Genes: GNFGEFAM_03213

183. Maltohexaose transport via ABC system (periplasm)
   ATP [cytosol] + H2O [cytosol] + Maltohexaose [periplasm] → ADP [cytosol] + H+ [cytosol] + Maltohexaose [cytosol] + Phosphate [cytosol]
   Genes: (GNFGEFAM_00142 and GNFGEFAM_03547 and GNFGEFAM_03549) or (GNFGEFAM_03547 and GNFGEFAM_03548 and GNFGEFAM_03549 and GNFGEFAM_03550)

184. Maltopentaose transport via ABC system (periplasm)
   ATP [cytosol] + H2O [cytosol] + Maltopentaose [periplasm] → ADP [cytosol] + H+ [cytosol] + Maltopentaose [cytosol] + Phosphate [cytosol]
   Genes: (GNFGEFAM_00142 and GNFGEFAM_03547 and GNFGEFAM_03549) or (GNFGEFAM_03547 and GNFGEFAM_03548 and GNFGEFAM_03549 and GNFGEFAM_03550)

185. Maltotriose transport via ABC system (periplasm), EC 3.6.3
   ATP [cytosol] + H2O [cytosol] + Maltotriose [periplasm] → ADP [cytosol] + H+ [cytosol] + Maltotriose [cytosol] + Phosphate [cytosol]
   Genes: (GNFGEFAM_00142 and GNFGEFAM_03547 and GNFGEFAM_03549) or (GNFGEFAM_03547 and GNFGEFAM_03548 and GNFGEFAM_03549 and GNFGEFAM_03550)

186. Maltotetraose transport via ABC system (periplasm), EC 3.6.3
   ATP [cytosol] + H2O [cytosol] + Maltotetraose [periplasm] → ADP [cytosol] + H+ [cytosol] + Maltotetraose [cytosol] + Phosphate [cytosol]
   Genes: (GNFGEFAM_00142 and GNFGEFAM_03547 and GNFGEFAM_03549) or (GNFGEFAM_03547 and GNFGEFAM_03548 and GNFGEFAM_03549 and GNFGEFAM_03550)

187. Maltose transport via ABC system (periplasm), EC 3.6.3.19
   ATP [cytosol] + H2O [cytosol] + Maltose [periplasm] → ADP [cytosol] + H+ [cytosol] + Maltose [cytosol] + Phosphate [cytosol]
   Genes: (GNFGEFAM_00142 and GNFGEFAM_03547 and GNFGEFAM_03549) or (GNFGEFAM_03547 and GNFGEFAM_03548 and GNFGEFAM_03549 and GNFGEFAM_03550)

188. Malate transport via proton symport (2 H) (periplasm)
   2 H+ [periplasm] + L-Malate [periplasm] → 2 H+ [cytosol] + L-Malate [cytosol]
   Genes: GNFGEFAM_03213

189. Malate transport via proton symport (3 H) (periplasm)
   3 H+ [periplasm] + L-Malate [periplasm] → 3 H+ [cytosol] + L-Malate [cytosol]
   Genes: GNFGEFAM_02483 or GNFGEFAM_04140

190. Mannose-6-phosphate transport via phosphate antiport (periplasm)
   D-Mannose 6-phosphate [periplasm] + 2 Phosphate [cytosol] → D-Mannose 6-phosphate [cytosol] + 2 Phosphate [periplasm]
   Genes: GNFGEFAM_03115

191. Methanol reversible transport via diffusion (periplasm)
   Methanol [periplasm] ⇌ Methanol [cytosol]
   Genes: none (spontaneous)

192. D-methionine transport via ABC system (periplasm)
   ATP [cytosol] + H2O [cytosol] + D-Methionine [periplasm] → ADP [cytosol] + H+ [cytosol] + D-Methionine [cytosol] + Phosphate [cytosol]
   Genes: GNFGEFAM_02232 or (GNFGEFAM_01989 and GNFGEFAM_01991) or (GNFGEFAM_02233 and GNFGEFAM_03275) or (GNFGEFAM_01989 and GNFGEFAM_01990 and GNFGEFAM_01991) or (GNFGEFAM_02231 and GNFGEFAM_02232 and GNFGEFAM_02233)

193. 1-O-methyl-Beta-D-glucuronate transport via proton symport (periplasm)
   H+ [periplasm] + 1-O-methyl-Beta-D-glucuronate [periplasm] → H+ [cytosol] + 1-O-methyl-Beta-D-glucuronate [cytosol]
   Genes: GNFGEFAM_02517

194. L-methionine S-oxide transport via ABC system (periplasm)
   ATP [cytosol] + H2O [cytosol] + L-Methionine Sulfoxide [periplasm] → ADP [cytosol] + H+ [cytosol] + L-Methionine Sulfoxide [cytosol] + Phosphate [cytosol]

195. L-methionine R-oxide transport via ABC system (periplasm)
   ATP [cytosol] + H2O [cytosol] + L-methionine-R-sulfoxide [periplasm] → ADP [cytosol] + H+ [cytosol] + L-methionine-R-sulfoxide [cytosol] + Phosphate [cytosol]

196. Magnesium transport in via proton symport (periplasm)
   H+ [periplasm] + Magnesium [periplasm] → H+ [cytosol] + Magnesium [cytosol]
   Genes: GNFGEFAM_01506

197. S-methylmethionine permease (periplasm)
   H+ [periplasm] + S-Methyl-L-methionine [periplasm] → H+ [cytosol] + S-Methyl-L-methionine [cytosol]
   Genes: GNFGEFAM_02056

198. Methanesulfonate transport via ABC system (periplasm)
   ATP [cytosol] + H2O [cytosol] + Methanesulfonate [periplasm] → ADP [cytosol] + H+ [cytosol] + Methanesulfonate [cytosol] + Phosphate [cytosol]
   Genes: GNFGEFAM_00796 or GNFGEFAM_01409 or GNFGEFAM_02984 or (GNFGEFAM_00793 and GNFGEFAM_00796) or (GNFGEFAM_00794 and GNFGEFAM_00796) or (GNFGEFAM_00793 and GNFGEFAM_00794 and GNFGEFAM_00796)

199. Passive diffusion
   M-Xylene [periplasm] ⇌ M-Xylene [cytosol]

200. Nitrogen exchange, diffusion (periplasm)
   Nitrogen [periplasm] ⇌ Nitrogen [cytosol]

201. Nicotinic acid uptake (periplasm)
   Nicotinate [periplasm] → Nicotinate [cytosol]

202. Ammonia transport out via proton antiport
   H+ [periplasm] + Ammonium [cytosol] → H+ [cytosol] + Ammonium [periplasm]
   Genes: GNFGEFAM_02608

203. Nickel transport out via antiport (periplasm)
   H+ [periplasm] + Potassium [periplasm] + Nickel [cytosol] → H+ [cytosol] + Potassium [cytosol] + Nickel [periplasm]
   Genes: GNFGEFAM_02402

204. NMN permease (periplasm)
   NMN [periplasm] → NMN [cytosol]
   Genes: GNFGEFAM_00589

205. Nitrate transport in via proton symport (periplasm)
   H+ [periplasm] + Nitrate [periplasm] → H+ [cytosol] + Nitrate [cytosol]
   Genes: GNFGEFAM_02213

206. Oxaloacetate transport via proton symport 2 H  periplasm
   2 H+ [periplasm] + Oxaloacetate [periplasm] → 2 H+ [cytosol] + Oxaloacetate [cytosol]
   Genes: GNFGEFAM_03213

207. Orotate transport via proton symport (2 H) (periplasm)
   2 H+ [periplasm] + Orotate [periplasm] → 2 H+ [cytosol] + Orotate [cytosol]
   Genes: GNFGEFAM_03213

208. Phosphatidate transport via ABC system (n-C12:0, periplasm)
   ATP [cytosol] + H2O [cytosol] + 1,2-didodecanoyl-sn-glycerol 3-phosphate [cytosol] → ADP [cytosol] + H+ [cytosol] + 1,2-didodecanoyl-sn-glycerol 3-phosphate [periplasm] + Phosphate [cytosol]
   Genes: GNFGEFAM_00774 or GNFGEFAM_02169

209. Phosphatidate transport via ABC system (n-C14:0, periplasm)
   ATP [cytosol] + H2O [cytosol] + 1,2-ditetradecanoyl-sn-glycerol 3-phosphate [cytosol] → ADP [cytosol] + H+ [cytosol] + 1,2-ditetradecanoyl-sn-glycerol 3-phosphate [periplasm] + Phosphate [cytosol]
   Genes: GNFGEFAM_00774 or GNFGEFAM_02169

210. Phosphatidate transport via ABC system (n-C14:1, periplasm)
   ATP [cytosol] + H2O [cytosol] + 1,2-ditetradec-7-enoyl-sn-glycerol 3-phosphate [cytosol] → ADP [cytosol] + H+ [cytosol] + 1,2-ditetradec-7-enoyl-sn-glycerol 3-phosphate [periplasm] + Phosphate [cytosol]
   Genes: GNFGEFAM_00774 or GNFGEFAM_02169

211. Phosphatidate transport via ABC system (n-C16:0, periplasm)
   ATP [cytosol] + H2O [cytosol] + 1,2-dihexadecanoyl-sn-glycerol 3-phosphate [cytosol] → ADP [cytosol] + H+ [cytosol] + 1,2-dihexadecanoyl-sn-glycerol 3-phosphate [periplasm] + Phosphate [cytosol]
   Genes: GNFGEFAM_00774 or GNFGEFAM_02169

212. Phosphatidate transport via ABC system (n-C16:1, periplasm)
   ATP [cytosol] + H2O [cytosol] + 1,2-dihexadec-9-enoyl-sn-glycerol 3-phosphate [cytosol] → ADP [cytosol] + H+ [cytosol] + 1,2-dihexadec-9-enoyl-sn-glycerol 3-phosphate [periplasm] + Phosphate [cytosol]
   Genes: GNFGEFAM_00774 or GNFGEFAM_02169

213. Phosphatidate transport via ABC system (n-C18:0, periplasm)
   ATP [cytosol] + H2O [cytosol] + 1,2-dioctadecanoyl-sn-glycerol 3-phosphate [cytosol] → ADP [cytosol] + H+ [cytosol] + 1,2-dioctadecanoyl-sn-glycerol 3-phosphate [periplasm] + Phosphate [cytosol]
   Genes: GNFGEFAM_00774 or GNFGEFAM_02169

214. Phosphatidate transport via ABC system (n-C18:1, periplasm)
   ATP [cytosol] + H2O [cytosol] + 1,2-dioctadec-11-enoyl-sn-glycerol 3-phosphate [cytosol] → ADP [cytosol] + H+ [cytosol] + 1,2-dioctadec-11-enoyl-sn-glycerol 3-phosphate [periplasm] + Phosphate [cytosol]
   Genes: GNFGEFAM_00774 or GNFGEFAM_02169

215. Phosphatidylethanolamine transport via ABC system (n-C12:0, periplasm)
   ATP [cytosol] + H2O [cytosol] + Phosphatidylethanolamine (didodecanoyl, n-C12:0) [cytosol] → ADP [cytosol] + H+ [cytosol] + Phosphatidylethanolamine (didodecanoyl, n-C12:0) [periplasm] + Phosphate [cytosol]
   Genes: GNFGEFAM_00774 or GNFGEFAM_02169

216. Phosphatidylethanolamine transport via ABC system (n-C14:0, periplasm)
   ATP [cytosol] + H2O [cytosol] + Phosphatidylethanolamine (ditetradecanoyl, n-C14:0) [cytosol] → ADP [cytosol] + H+ [cytosol] + Phosphatidylethanolamine (ditetradecanoyl, n-C14:0) [periplasm] + Phosphate [cytosol]
   Genes: GNFGEFAM_00774 or GNFGEFAM_02169

217. Phosphatidylethanolamine transport via ABC system (n-C14:1, periplasm)
   ATP [cytosol] + H2O [cytosol] + Phosphatidylethanolamine (ditetradec-7-enoyl, n-C14:1) [cytosol] → ADP [cytosol] + H+ [cytosol] + Phosphatidylethanolamine (ditetradec-7-enoyl, n-C14:1) [periplasm] + Phosphate [cytosol]
   Genes: GNFGEFAM_00774 or GNFGEFAM_02169

218. Phosphatidylethanolamine transport via ABC system (n-C16:0, periplasm)
   ATP [cytosol] + H2O [cytosol] + Phosphatidylethanolamine (dihexadecanoyl, n-C16:0) [cytosol] → ADP [cytosol] + H+ [cytosol] + Phosphatidylethanolamine (dihexadecanoyl, n-C16:0) [periplasm] + Phosphate [cytosol]
   Genes: GNFGEFAM_00774 or GNFGEFAM_02169

219. Phosphatidylethanolamine transport via ABC system (n-C16:1, periplasm)
   ATP [cytosol] + H2O [cytosol] + Phosphatidylethanolamine (dihexadec-9enoyl, n-C16:1) [cytosol] → ADP [cytosol] + H+ [cytosol] + Phosphatidylethanolamine (dihexadec-9enoyl, n-C16:1) [periplasm] + Phosphate [cytosol]
   Genes: GNFGEFAM_00774 or GNFGEFAM_02169

220. Phosphatidylethanolamine transport via ABC system (n-C18:0, periplasm)
   ATP [cytosol] + H2O [cytosol] + Phosphatidylethanolamine (dioctadecanoyl, n-C18:0) [cytosol] → ADP [cytosol] + H+ [cytosol] + Phosphatidylethanolamine (dioctadecanoyl, n-C18:0) [periplasm] + Phosphate [cytosol]
   Genes: GNFGEFAM_00774 or GNFGEFAM_02169

221. Phosphatidylethanolamine transport via ABC system (n-C18:1, periplasm)
   ATP [cytosol] + H2O [cytosol] + Phosphatidylethanolamine (dioctadec-11-enoyl, n-C18:1) [cytosol] → ADP [cytosol] + H+ [cytosol] + Phosphatidylethanolamine (dioctadec-11-enoyl, n-C18:1) [periplasm] + Phosphate [cytosol]
   Genes: GNFGEFAM_00774 or GNFGEFAM_02169

222. Phosphoenolpyruvate phosphate antiporter periplasm
   Phosphoenolpyruvate [periplasm] + Phosphate [cytosol] → Phosphoenolpyruvate [cytosol] + Phosphate [periplasm]

223. N-Acetyl-D-glucosamine transport via PEP:Pyr PTS  (periplasm)
   N-Acetyl-D-glucosamine [periplasm] + Phosphoenolpyruvate [cytosol] → N-Acetyl-D-glucosamine 6-phosphate [cytosol] + Pyruvate [cytosol]
   Genes: (GNFGEFAM_03518 and GNFGEFAM_03519) or (GNFGEFAM_03519 and GNFGEFAM_04018) or (GNFGEFAM_00929 and GNFGEFAM_03517 and GNFGEFAM_03519) or (GNFGEFAM_00929 and GNFGEFAM_03517 and GNFGEFAM_03518 and GNFGEFAM_03519)

224. N-acetyl-D-mannosamine transport via PTS  (periplasm)
   N-Acetyl-D-mannosamine [periplasm] + Phosphoenolpyruvate [cytosol] → N-Acetyl-D-mannosamine 6-phosphate [cytosol] + Pyruvate [cytosol]
   Genes: GNFGEFAM_03519 or (GNFGEFAM_02579 and GNFGEFAM_02580 and GNFGEFAM_02581 and GNFGEFAM_03518 and GNFGEFAM_03519)

225. N-acetylmuramate transport via PEP:Pyr PTS (periplasm)
   N-Acetylmuramate [periplasm] + Phosphoenolpyruvate [cytosol] → N-acetylmuramate 6-phosphate [cytosol] + Pyruvate [cytosol]
   Genes: GNFGEFAM_03517 and GNFGEFAM_03518 and GNFGEFAM_03519

226. Arbutin transport via PEP:Pyr PTS (periplasm)
   Arbutin [periplasm] + Phosphoenolpyruvate [cytosol] → Arbutin 6-phosphate [cytosol] + Pyruvate [cytosol]
   Genes: (GNFGEFAM_00026 and GNFGEFAM_03518 and GNFGEFAM_03519) or (GNFGEFAM_00027 and GNFGEFAM_03518 and GNFGEFAM_03519) or (GNFGEFAM_02891 and GNFGEFAM_03518 and GNFGEFAM_03519)

227. L-ascorbate transport via PEP:Pyr PTS (periplasm)
   L-Ascorbate [periplasm] + Phosphoenolpyruvate [cytosol] → L-ascorbate-6-phosphate [cytosol] + Pyruvate [cytosol]
   Genes: (GNFGEFAM_01608 and GNFGEFAM_01609 and GNFGEFAM_03518 and GNFGEFAM_03519) or (GNFGEFAM_01607 and GNFGEFAM_01608 and GNFGEFAM_01609 and GNFGEFAM_03518 and GNFGEFAM_03519)

228. Cellobiose transport via PEPPyr PTS
   Cellobiose [extracellular space] + Phosphoenolpyruvate [cytosol] → 6-Phospho-beta-D-glucosyl-(1,4)-D-glucose [cytosol] + Pyruvate [cytosol]
   Genes: GNFGEFAM_03733 or (GNFGEFAM_02349 and GNFGEFAM_04116) or (GNFGEFAM_03107 and GNFGEFAM_03733) or (GNFGEFAM_00026 and GNFGEFAM_03518 and GNFGEFAM_03519) or (GNFGEFAM_00132 and GNFGEFAM_00511 and GNFGEFAM_02349) or (GNFGEFAM_00511 and GNFGEFAM_02349 and GNFGEFAM_03481) or (GNFGEFAM_00511 and GNFGEFAM_02349 and GNFGEFAM_03110 and GNFGEFAM_03481) or (GNFGEFAM_01024 and GNFGEFAM_01025 and GNFGEFAM_01026 and GNFGEFAM_03518 and GNFGEFAM_03519)

229. Chitobiose transport via PEP:Pyr PTS (periplasm)
   N,N'-diacetylchitobiose [periplasm] + Phosphoenolpyruvate [cytosol] → Diacetylchitobiose-6-phosphate [cytosol] + Pyruvate [cytosol]
   Genes: GNFGEFAM_03518 or (GNFGEFAM_01024 and GNFGEFAM_01025 and GNFGEFAM_01026 and GNFGEFAM_03518 and GNFGEFAM_03519)

230. Fructose transport via PEP:Pyr PTS (f6p generating) (periplasm)
   D-Fructose [periplasm] + Phosphoenolpyruvate [cytosol] → D-Fructose 6-phosphate [cytosol] + Pyruvate [cytosol]
   Genes: GNFGEFAM_03519 or (GNFGEFAM_02579 and GNFGEFAM_02580 and GNFGEFAM_02581 and GNFGEFAM_03518 and GNFGEFAM_03519)

231. D-fructose transport via PEP:Pyr PTS (periplasm)
   D-Fructose [periplasm] + Phosphoenolpyruvate [cytosol] → D-Fructose 1-phosphate [cytosol] + Pyruvate [cytosol]
   Genes: GNFGEFAM_00119 or GNFGEFAM_03519 or (GNFGEFAM_02868 and GNFGEFAM_02870 and GNFGEFAM_03518 and GNFGEFAM_03519)

232. Galactitol transport via PEP:Pyr PTS (periplasm)
   Galactitol [periplasm] + Phosphoenolpyruvate [cytosol] → Galactitol 1-phosphate [cytosol] + Pyruvate [cytosol]
   Genes: GNFGEFAM_03518 and GNFGEFAM_03519

233. D-glucosamine transport via PEP:Pyr PTS (periplasm)
   D-Glucosamine [periplasm] + Phosphoenolpyruvate [cytosol] → D-Glucosamine 6-phosphate [cytosol] + Pyruvate [cytosol]
   Genes: GNFGEFAM_03519 or (GNFGEFAM_02579 and GNFGEFAM_02580 and GNFGEFAM_02581 and GNFGEFAM_03518 and GNFGEFAM_03519)

234. D-glucose transport via PEP:Pyr PTS (periplasm)
   D-Glucose [periplasm] + Phosphoenolpyruvate [cytosol] → D-Glucose 6-phosphate [cytosol] + Pyruvate [cytosol]
   Genes: GNFGEFAM_03519 or (GNFGEFAM_03517 and GNFGEFAM_03519) or (GNFGEFAM_00929 and GNFGEFAM_03517 and GNFGEFAM_03519) or (GNFGEFAM_03517 and GNFGEFAM_03518 and GNFGEFAM_03519) or (GNFGEFAM_00929 and GNFGEFAM_03517 and GNFGEFAM_03518 and GNFGEFAM_03519) or (GNFGEFAM_01166 and GNFGEFAM_03517 and GNFGEFAM_03518 and GNFGEFAM_03519) or (GNFGEFAM_02579 and GNFGEFAM_02580 and GNFGEFAM_02581 and GNFGEFAM_03518 and GNFGEFAM_03519)

235. Maltose transport via PEP:Pyr PTS (periplasm)
   Maltose [periplasm] + Phosphoenolpyruvate [cytosol] → Maltose 6'-phosphate [cytosol] + Pyruvate [cytosol]
   Genes: (GNFGEFAM_03517 and GNFGEFAM_03519) or (GNFGEFAM_03517 and GNFGEFAM_03518 and GNFGEFAM_03519) or (GNFGEFAM_01166 and GNFGEFAM_03517 and GNFGEFAM_03518 and GNFGEFAM_03519)

236. 2-O-alpha-mannosyl-D-glycerate transport via PEP:Pyr PTS (periplasm)
   2(alpha-D-Mannosyl)-D-glycerate [periplasm] + Phosphoenolpyruvate [cytosol] → 2(alpha-D-Mannosyl-6-phosphate)-D-glycerate [cytosol] + Pyruvate [cytosol]
   Genes: GNFGEFAM_03518 and GNFGEFAM_03519 and GNFGEFAM_04056

237. D-mannose transport via PEP:Pyr PTS (periplasm)
   D-Mannose [periplasm] + Phosphoenolpyruvate [cytosol] → D-Mannose 6-phosphate [cytosol] + Pyruvate [cytosol]
   Genes: GNFGEFAM_03519 or (GNFGEFAM_02579 and GNFGEFAM_02580 and GNFGEFAM_02581 and GNFGEFAM_03518 and GNFGEFAM_03519)

238. Mannitol transport via PEP:Pyr PTS (periplasm)
   D-Mannitol [periplasm] + Phosphoenolpyruvate [cytosol] → D-Mannitol 1-phosphate [cytosol] + Pyruvate [cytosol]
   Genes: GNFGEFAM_03519 or (GNFGEFAM_02780 and GNFGEFAM_03518 and GNFGEFAM_03519) or (GNFGEFAM_03026 and GNFGEFAM_03518 and GNFGEFAM_03519) or (GNFGEFAM_00012 and GNFGEFAM_00013 and GNFGEFAM_00014 and GNFGEFAM_03518 and GNFGEFAM_03519)

239. D-sorbitol transport via PEP:Pyr PTS (periplasm)
   Phosphoenolpyruvate [cytosol] + D-Sorbitol [periplasm] → Pyruvate [cytosol] + D-Sorbitol 6-phosphate [cytosol]
   Genes: GNFGEFAM_00012 and GNFGEFAM_00013 and GNFGEFAM_00014 and GNFGEFAM_03518 and GNFGEFAM_03519

240. Sucrose transport via PEP:Pyr  (periplasm)
   Phosphoenolpyruvate [cytosol] + Sucrose [periplasm] → Pyruvate [cytosol] + Sucrose 6-phosphate [cytosol]
   Genes: GNFGEFAM_03517 and GNFGEFAM_03518 and GNFGEFAM_03519

241. D Tagatose transport via PEPPyr PTS periplasm
   Phosphoenolpyruvate [cytosol] + D-Tagatose [periplasm] → Pyruvate [cytosol] + D-Tagatose-1-phosphate [cytosol]
   Genes: GNFGEFAM_03518

242. Trehalose transport via PEP:Pyr PTS (periplasm), EC 2.7.1.69
   Phosphoenolpyruvate [cytosol] + Trehalose [periplasm] → Pyruvate [cytosol] + Alpha,alpha'-Trehalose 6-phosphate [cytosol]
   Genes: GNFGEFAM_03133 or (GNFGEFAM_01678 and GNFGEFAM_03517 and GNFGEFAM_03519) or (GNFGEFAM_03517 and GNFGEFAM_03518 and GNFGEFAM_03519) or (GNFGEFAM_01678 and GNFGEFAM_03517 and GNFGEFAM_03518 and GNFGEFAM_03519)

243. Phosphatidylglycerol transport via ABC system (n-C12:0, periplasm)
   ATP [cytosol] + H2O [cytosol] + Phosphatidylglycerol (didodecanoyl, n-C12:0) [cytosol] → ADP [cytosol] + H+ [cytosol] + Phosphatidylglycerol (didodecanoyl, n-C12:0) [periplasm] + Phosphate [cytosol]
   Genes: GNFGEFAM_00774 or GNFGEFAM_02169

244. Phosphatidylglycerol transport via ABC system (n-C14:0, periplasm)
   ATP [cytosol] + H2O [cytosol] + Phosphatidylglycerol (ditetradecanoyl, n-C14:0) [cytosol] → ADP [cytosol] + H+ [cytosol] + Phosphatidylglycerol (ditetradecanoyl, n-C14:0) [periplasm] + Phosphate [cytosol]
   Genes: GNFGEFAM_00774 or GNFGEFAM_02169

245. Phosphatidylglycerol transport via ABC system (n-C14:1, periplasm)
   ATP [cytosol] + H2O [cytosol] + Phosphatidylglycerol (ditetradec-7-enoyl, n-C14:1) [cytosol] → ADP [cytosol] + H+ [cytosol] + Phosphatidylglycerol (ditetradec-7-enoyl, n-C14:1) [periplasm] + Phosphate [cytosol]
   Genes: GNFGEFAM_00774 or GNFGEFAM_02169

246. Phosphatidylglycerol transport via ABC system (n-C16:0, periplasm)
   ATP [cytosol] + H2O [cytosol] + Phosphatidylglycerol (dihexadecanoyl, n-C16:0) [cytosol] → ADP [cytosol] + H+ [cytosol] + Phosphatidylglycerol (dihexadecanoyl, n-C16:0) [periplasm] + Phosphate [cytosol]
   Genes: GNFGEFAM_00774 or GNFGEFAM_02169

247. Phosphatidylglycerol transport via ABC system (n-C16:1, periplasm)
   ATP [cytosol] + H2O [cytosol] + Phosphatidylglycerol (dihexadec-9-enoyl, n-C16:1) [cytosol] → ADP [cytosol] + H+ [cytosol] + Phosphatidylglycerol (dihexadec-9-enoyl, n-C16:1) [periplasm] + Phosphate [cytosol]
   Genes: GNFGEFAM_00774 or GNFGEFAM_02169

248. Phosphatidylglycerol transport via ABC system (n-C18:0, periplasm)
   ATP [cytosol] + H2O [cytosol] + Phosphatidylglycerol (dioctadecanoyl, n-C18:0) [cytosol] → ADP [cytosol] + H+ [cytosol] + Phosphatidylglycerol (dioctadecanoyl, n-C18:0) [periplasm] + Phosphate [cytosol]
   Genes: GNFGEFAM_00774 or GNFGEFAM_02169

249. Phosphatidylglycerol transport via ABC system (n-C18:1, periplasm)
   ATP [cytosol] + H2O [cytosol] + Phosphatidylglycerol (dioctadec-11-enoyl, n-C18:1) [cytosol] → ADP [cytosol] + H+ [cytosol] + Phosphatidylglycerol (dioctadec-11-enoyl, n-C18:1) [periplasm] + Phosphate [cytosol]
   Genes: GNFGEFAM_00774 or GNFGEFAM_02169

250. Phosphatidylglycerophosphate transport via ABC system (n-C12:0, periplasm)
   ATP [cytosol] + H2O [cytosol] + Phosphatidylglycerophosphate (didodecanoyl, n-C12:0) [cytosol] → ADP [cytosol] + H+ [cytosol] + Phosphatidylglycerophosphate (didodecanoyl, n-C12:0) [periplasm] + Phosphate [cytosol]
   Genes: GNFGEFAM_00774 or GNFGEFAM_02169

251. Phosphatidylglycerophosphate transport via ABC system (n-C14:0, periplasm)
   ATP [cytosol] + H2O [cytosol] + Phosphatidylglycerophosphate (ditetradecanoyl, n-C14:0) [cytosol] → ADP [cytosol] + H+ [cytosol] + Phosphatidylglycerophosphate (ditetradecanoyl, n-C14:0) [periplasm] + Phosphate [cytosol]
   Genes: GNFGEFAM_00774 or GNFGEFAM_02169

252. Phosphatidylglycerophosphate transport via ABC system (n-C14:1, periplasm)
   ATP [cytosol] + H2O [cytosol] + Phosphatidylglycerophosphate (ditetradec-7-enoyl, n-C14:1) [cytosol] → ADP [cytosol] + H+ [cytosol] + Phosphatidylglycerophosphate (ditetradec-7-enoyl, n-C14:1) [periplasm] + Phosphate [cytosol]
   Genes: GNFGEFAM_00774 or GNFGEFAM_02169

253. Phosphatidylglycerophosphate transport via ABC system (n-C16:0, periplasm)
   ATP [cytosol] + H2O [cytosol] + Phosphatidylglycerophosphate (dihexadecanoyl, n-C16:0) [cytosol] → ADP [cytosol] + H+ [cytosol] + Phosphatidylglycerophosphate (dihexadecanoyl, n-C16:0) [periplasm] + Phosphate [cytosol]
   Genes: GNFGEFAM_00774 or GNFGEFAM_02169

254. Phosphatidylglycerophosphate transport via ABC system (n-C16:1, periplasm)
   ATP [cytosol] + H2O [cytosol] + Phosphatidylglycerophosphate (dihexadec-9-enoyl, n-C16:1) [cytosol] → ADP [cytosol] + H+ [cytosol] + Phosphatidylglycerophosphate (dihexadec-9-enoyl, n-C16:1) [periplasm] + Phosphate [cytosol]
   Genes: GNFGEFAM_00774 or GNFGEFAM_02169

255. Phosphatidylglycerophosphate transport via ABC system (n-C18:0, periplasm)
   ATP [cytosol] + H2O [cytosol] + Phosphatidylglycerophosphate (dioctadecanoyl, n-C18:0) [cytosol] → ADP [cytosol] + H+ [cytosol] + Phosphatidylglycerophosphate (dioctadecanoyl, n-C18:0) [periplasm] + Phosphate [cytosol]
   Genes: GNFGEFAM_00774 or GNFGEFAM_02169

Subsystem: Transport, Inner Membrane